Escherichia_coli_str_K_12_substr_MG1655.mat&Lactobacillus_plantarum_JDM1.mat (Aruldoss-Immanuel/Community_model): Urea cycle
Organism: Escherichia coli
14 reactions and 13 genes.

1. N-acetylglutamate synthase (ACGS_org1)
   Acetyl-CoA + L-glutamate(1-) → N-acetyl-L-glutamate(2-) + CoA + H+  (c org1)
   Genes: 511145.12.peg.2916_org1

2. Acetylornithine deacetylase, reversible (ACODAr_org1)
   N(2)-acetyl-L-ornithine + H2O ⇌ acetate + Ornithine  (c org1)
   Genes: 511145.12.peg.4078_org1

3. ornithine carbamoyltransferase (OCBT_org1)
   Carbamoyl phosphate + Ornithine ⇌ L-citrulline + H+ + phosphate  (c org1)
   Genes: 511145.12.peg.277_org1 or 511145.12.peg.4384_org1

4. Ornithine Decarboxylase (ORNDC_org1)
   H+ + Ornithine → CO2 + Putrescine  (c org1)
   Genes: 511145.12.peg.3061_org1 or 511145.12.peg.723_org1

5. Spermidine Synthase (SPMS_org1)
   S-Adenosylmethioninamine + Putrescine → 5-Methylthioadenosine + H+ + Spermidine  (c org1)
   Genes: 511145.12.peg.123_org1

6. N-acetyl-g-glutamyl-phosphate reductase (AGPR_org1)
   2-acetamido-5-oxopentanoate + NADP+ + phosphate ⇌ N-acetyl-L-gamma-glutamyl phosphate(3-) + H+ + NADPH  (c org1)
   Genes: 511145.12.peg.4079_org1

7. L-Glutamate 5-Semialdehyde Dehydratase (Spontaneous) (G5SADs_org1)
   L-Glutamate 5-semialdehyde → 1-Pyrroline-5-carboxylate + H2O + H+  (c org1)

8. N-acetylglutamate synthase (ACGS_org2)
   Acetyl-CoA + L-glutamate(1-) → N-acetyl-L-glutamate(2-) + CoA + H+  (c org2)
   Genes: 644042.15.peg.434_org2

9. Acetylornithine deacetylase, reversible (ACODAr_org2)
   N(2)-acetyl-L-ornithine + H2O ⇌ acetate + Ornithine  (c org2)
   Genes: 644042.15.peg.1661_org2 or 644042.15.peg.2369_org2

10. ornithine carbamoyltransferase (OCBT_org2)
   Carbamoyl phosphate + Ornithine ⇌ L-citrulline + H+ + phosphate  (c org2)
   Genes: 644042.15.peg.437_org2

11. Ornithine Decarboxylase (ORNDC_org2)
   H+ + Ornithine → CO2 + Putrescine  (c org2)

12. Spermidine Synthase (SPMS_org2)
   S-Adenosylmethioninamine + Putrescine → 5-Methylthioadenosine + H+ + Spermidine  (c org2)

13. N-acetyl-g-glutamyl-phosphate reductase (AGPR_org2)
   2-acetamido-5-oxopentanoate + NADP+ + phosphate ⇌ N-acetyl-L-gamma-glutamyl phosphate(3-) + H+ + NADPH  (c org2)
   Genes: 644042.15.peg.433_org2

14. L-Glutamate 5-Semialdehyde Dehydratase (Spontaneous) (G5SADs_org2)
   L-Glutamate 5-semialdehyde → 1-Pyrroline-5-carboxylate + H2O + H+  (c org2)